One subsystem of SRR9205876.asm1 (Gibbons-Lab/2021_microbiome_course_data), a genome-scale metabolic model of an organism or community that the file does not name: 4 reactions and 3 genes.
The model file names no subsystems; reactions are grouped by the subsystem or pathway that their identifiers have in BiGG, VMH, KEGG or MetaCyc, so a group may be only a fragment of its pathway.

reaction | equation | compartment | EC | gene rule | PMID
CT6PT | CTP + D-Tagatose 6-phosphate → CDP + H+ + D-Tagatose 1,6-biphosphate | cytosol | - | k141_27_118 | -
Aldose 1-epimerase (galactose) | Beta D-Galactose → D-Galactose | cytosol | 5.1.3.3 | k141_48_22 | -
Raffinose galactohydrolase | H2O + Raffinose → D-Galactose + Sucrose | cytosol | 3.2.1.22 | k141_34_6 | -
UT6PT | D-Tagatose 6-phosphate + UTP → H+ + D-Tagatose 1,6-biphosphate + UDP | cytosol | - | k141_27_118 | -

Genes: k141_27_118, k141_48_22, k141_34_6

Subsystem: Galactose metabolism